One subsystem of EMBL GEMs Rodentibacter pneumotropicus DSM 21403, a genome-scale metabolic model of Rodentibacter pneumotropicus DSM 21403: 20 reactions and 19 genes.
The model file names no subsystems; reactions are grouped by the subsystem or pathway that their identifiers have in BiGG, VMH, KEGG or MetaCyc, so a group may be only a fragment of its pathway.

- D-Erythrose 4-phosphate + H2O + Phosphoenolpyruvate => 2-Dehydro-3-deoxy-D-arabino-heptonate 7-phosphate + Phosphate in the cytosol. 3-deoxy-D-arabino-heptulosonate 7-phosphate synthetase (EC 2.5.1.54), encoded by aroG [WP_018355643_1].
- 2-Dehydro-3-deoxy-D-arabino-heptonate 7-phosphate => 3-Dehydroquinate + Phosphate in the cytosol. 3-dehydroquinate synthase (EC 4.2.3.4), encoded by aroB [WP_018356295_1].
- 3-Dehydroquinate => 3-Dehydroshikimate + H2O in the cytosol. 3-dehydroquinate dehydratase, irreversible (EC 4.2.1.10), encoded by aroQ [WP_018355492_1].
- 3-Dehydroshikimate + H+ + NADPH <=> NADP+ + Shikimate in the cytosol. Shikimate dehydrogenase (EC 1.1.1.282), encoded by TR34_RS02075 [WP_018356145_1] or aroE [WP_018357251_1].
- ATP + Shikimate => ADP + H+ + Shikimate 5-phosphate in the cytosol. Shikimate kinase (EC 2.7.1.71), encoded by aroK [WP_018356294_1].
- Phosphoenolpyruvate + Shikimate 5-phosphate <=> 5-O-(1-Carboxyvinyl)-3-phosphoshikimate + Phosphate in the cytosol. 3-phosphoshikimate 1-carboxyvinyltransferase (EC 2.5.1.19), encoded by aroA [WP_018356777_1].
- 5-O-(1-Carboxyvinyl)-3-phosphoshikimate => Chorismate + Phosphate in the cytosol. Chorismate synthase (EC 4.2.3.5), encoded by aroC [WP_018356657_1].
- Chorismate + L-Glutamine => Anthranilate + L-Glutamate + H+ + Pyruvate in the cytosol. Anthranilate synthase (EC 4.1.3.27), encoded by TR34_RS06145 [WP_018356716_1] or (trpE [WP_018355574_1] and trpD [WP_018355577_1]).
- Anthranilate + 5-Phospho-alpha-D-ribose 1-diphosphate => Diphosphate + N-(5-Phospho-D-ribosyl)anthranilate in the cytosol. Anthranilate phosphoribosyltransferase (EC 2.4.2.18), encoded by trpD [WP_018355577_1] or TR34_RS06145 [WP_018356716_1].
- N-(5-Phospho-D-ribosyl)anthranilate => 1-(2-Carboxyphenylamino)-1-deoxy-D-ribulose 5-phosphate in the cytosol. Phosphoribosylanthranilate isomerase (irreversible) (EC 5.3.1.24), encoded by trpCF [WP_018355578_1].
- 1-(2-Carboxyphenylamino)-1-deoxy-D-ribulose 5-phosphate + H+ => C'-(3-Indolyl)-glycerol 3-phosphate + CO2 + H2O in the cytosol. Indole-3-glycerol-phosphate synthase (EC 4.1.1.48), encoded by trpCF [WP_018355578_1].
- C'-(3-Indolyl)-glycerol 3-phosphate + L-Serine => Glyceraldehyde 3-phosphate + H2O + L-Tryptophan in the cytosol. Tryptophan synthase (indoleglycerol phosphate) (EC 4.2.1.20), encoded by trpB [WP_018355580_1] and trpA [WP_018355581_1].
- H2O + L-Tryptophan <=> Indole + Ammonium + Pyruvate in the cytosol. Tryptophanase (L-tryptophan) (EC 4.1.99.1), encoded by tnaA [WP_018355885_1].
- Indole + L-Serine => H2O + L-Tryptophan in the cytosol. Tryptophan synthase (indole) (EC 4.2.1.20), encoded by trpB [WP_018355580_1] and trpA [WP_018355581_1].
- C'-(3-Indolyl)-glycerol 3-phosphate => Glyceraldehyde 3-phosphate + Indole in the cytosol. Tryptophan synthase (indoleglycerol phosphate) (EC 4.2.1.20), encoded by trpB [WP_018355580_1] and trpA [WP_018355581_1].
- 2-Oxoglutarate + L-Phenylalanine <=> L-Glutamate + Phenylpyruvate in the cytosol. Phenylalanine transaminase (EC 2.6.1.9), encoded by TR34_RS04405 [WP_018355723_1] or hisC [WP_018356600_1].
- 2-Oxoglutarate + L-Tyrosine <=> 3-(4-Hydroxyphenyl)pyruvate + L-Glutamate in the cytosol. Tyrosine transaminase (EC 2.6.1.1, 2.6.1.5, 2.6.1.57), encoded by TR34_RS04405 [WP_018355723_1] or hisC [WP_018356600_1].
- Chorismate => Prephenate in the cytosol. Chorismate mutase (EC 5.4.99.5), encoded by tyrA [WP_018355558_1] or TR34_RS07085 [WP_018357074_1].
- NAD+ + Prephenate => 3-(4-Hydroxyphenyl)pyruvate + CO2 + NADH in the cytosol. Prephenate dehydrogenase (EC 1.3.1.12), encoded by tyrA [WP_018355558_1].
- H+ + Prephenate => CO2 + H2O + Phenylpyruvate in the cytosol. Prephenate dehydratase (EC 4.2.1.91), encoded by TR34_RS07085 [WP_018357074_1].

Genes: trpD, TR34_RS06145, trpE, tyrA, TR34_RS07085, aroC, aroG, aroB, aroQ, trpCF, TR34_RS04405, hisC, aroA, TR34_RS02075, aroE, aroK, tnaA, trpB, trpA

Subsystem: Tyrosine, Tryptophan, and Phenylalanine Metabolism